Microbial metabolism in diverse environments - Treponema putidum
KEGG pathway tpk01120
Organism: Treponema putidum (Prokaryotes > Bacteria > Spirochaetota > Treponema)
Derived from the reference map by orthology, which does not show that the pathway is active here.
Class: Pathway map

## Phosphate acetyltransferase-acetate kinase pathway, acetyl-CoA => acetate (module M00579, complete in this genome)
1. Acetyl-CoA <=> Acetyl phosphate. Acetyl-CoA + Orthophosphate <=> CoA + Acetyl phosphate (R00230, EC 2.3.1.8). Catalysed by phosphate acetyltransferase: JO40_03290.
2. Acetyl phosphate <=> Acetate. ATP + Acetate <=> ADP + Acetyl phosphate (R00315, EC 2.7.2.1). Catalysed by acetate kinase: JO40_06940.

## Reductive pentose phosphate cycle (Calvin cycle) (module M00165, partly present)
1. CO2 + D-Ribulose 1,5-bisphosphate <=> 3-Phospho-D-glycerate. Reaction R00024. No gene is listed for this step.
2. 3-Phospho-D-glycerate <=> 3-Phospho-D-glyceroyl phosphate. ATP + 3-Phospho-D-glycerate <=> ADP + 3-Phospho-D-glyceroyl phosphate (R01512, EC 2.7.2.3). Catalysed by phosphoglycerate kinase: pgk (JO40_10635).
3. 3-Phospho-D-glyceroyl phosphate <=> D-Glyceraldehyde 3-phosphate. D-Glyceraldehyde 3-phosphate + Orthophosphate + NAD+ <=> 3-Phospho-D-glyceroyl phosphate + NADH + H+ (R01061, EC 1.2.1.12). Catalysed by glyceraldehyde 3-phosphate dehydrogenase (phosphorylating): JO40_11875.
4. D-Glyceraldehyde 3-phosphate <=> Glycerone phosphate (R01015, EC 5.3.1.1). Catalysed by triosephosphate isomerase (TIM): tpiA (JO40_09115).
5. D-Glyceraldehyde 3-phosphate + Glycerone phosphate <=> D-Fructose 1,6-bisphosphate. D-Fructose 1,6-bisphosphate <=> Glycerone phosphate + D-Glyceraldehyde 3-phosphate (R01068, EC 4.1.2.13). Catalysed by fructose-bisphosphate aldolase, class I: JO40_04140.
6. D-Fructose 1,6-bisphosphate <=> D-Fructose 6-phosphate. Reaction R00762. No gene is listed for this step.
7. D-Fructose 6-phosphate + D-Glyceraldehyde 3-phosphate <=> D-Erythrose 4-phosphate + D-Xylulose 5-phosphate (R01067, EC 2.2.1.1). Catalysed by transketolase: JO40_10925.
8. D-Erythrose 4-phosphate + Glycerone phosphate <=> Sedoheptulose 1,7-bisphosphate. Sedoheptulose 1,7-bisphosphate <=> Glycerone phosphate + D-Erythrose 4-phosphate (R01829, EC 4.1.2.13). Catalysed by fructose-bisphosphate aldolase, class I: JO40_04140.
9. From the product of step 7: D-Erythrose 4-phosphate + D-Fructose 6-phosphate <=> Sedoheptulose 7-phosphate + D-Glyceraldehyde 3-phosphate. Reaction R08575. No gene is listed for this step.
10. From the product of step 8: Sedoheptulose 1,7-bisphosphate <=> Sedoheptulose 7-phosphate. Reaction R01845. No gene is listed for this step.
11. Sedoheptulose 7-phosphate + D-Glyceraldehyde 3-phosphate <=> D-Ribose 5-phosphate + D-Xylulose 5-phosphate (R01641, EC 2.2.1.1). Catalysed by transketolase: JO40_10925.
12. D-Ribose 5-phosphate <=> D-Ribulose 5-phosphate (R01056, EC 5.3.1.6). Catalysed by ribose 5-phosphate isomerase A: JO40_11520; ribose 5-phosphate isomerase B: JO40_07220.
13. From the product of step 11: D-Xylulose 5-phosphate <=> D-Ribulose 5-phosphate. D-Ribulose 5-phosphate <=> D-Xylulose 5-phosphate (R01529, EC 5.1.3.1). Catalysed by ribulose-phosphate 3-epimerase: JO40_05115.
14. D-Ribulose 5-phosphate <=> D-Ribulose 1,5-bisphosphate. Reaction R01523. No gene is listed for this step.

## Pentose phosphate pathway (Pentose phosphate cycle) (module M00004, partly present)
1. beta-D-Glucose 6-phosphate <=> D-Glucono-1,5-lactone 6-phosphate. Reaction R02736 or R10907. No gene is listed for this step.
2. D-Glucono-1,5-lactone 6-phosphate <=> 6-Phospho-D-gluconate. Reaction R02035. No gene is listed for this step.
3. 6-Phospho-D-gluconate <=> D-Ribulose 5-phosphate. Reaction R01528 or R10221. No gene is listed for this step.
4. D-Ribulose 5-phosphate <=> D-Xylulose 5-phosphate. Reaction R01529 (JO40_05115), as in step 13 of module M00165.
5. From the product of step 3: D-Ribulose 5-phosphate <=> D-Ribose 5-phosphate. Reaction R01056 (JO40_11520, JO40_07220), as in step 12 of module M00165.
6. D-Ribose 5-phosphate + D-Xylulose 5-phosphate <=> Sedoheptulose 7-phosphate + D-Glyceraldehyde 3-phosphate. Reaction R01641 (JO40_10925), as in step 11 of module M00165.
7. Sedoheptulose 7-phosphate + D-Glyceraldehyde 3-phosphate <=> D-Erythrose 4-phosphate + D-Fructose 6-phosphate. Reaction R08575. No gene is listed for this step.
8. D-Erythrose 4-phosphate + D-Xylulose 5-phosphate <=> D-Fructose 6-phosphate + D-Glyceraldehyde 3-phosphate. Reaction R01067 (JO40_10925), as in step 7 of module M00165.
9. D-Fructose 6-phosphate <=> alpha-D-Glucose 6-phosphate. alpha-D-Glucose 6-phosphate <=> D-Fructose 6-phosphate (R13199, EC 5.3.1.9). Catalysed by glucose-6-phosphate isomerase: pgi (JO40_02395).
10. alpha-D-Glucose 6-phosphate <=> beta-D-Glucose 6-phosphate (R02739, EC 5.3.1.9). Catalysed by glucose-6-phosphate isomerase: pgi.

## Further reactions
- Acetyl-CoA <=> Malonyl-CoA. ATP + Acetyl-CoA + HCO3- <=> ADP + Orthophosphate + Malonyl-CoA (R00742, EC 6.4.1.2). Catalysed by acetyl-CoA carboxylase, biotin carboxylase subunit: JO40_02775; acetyl-CoA carboxylase carboxyl transferase subunit alpha: JO40_02785; acetyl-CoA carboxylase carboxyl transferase subunit beta: JO40_02780; acetyl-CoA carboxylase biotin carboxyl carrier protein: JO40_02770.
- Fumarate <=> (S)-Malate. (S)-Malate <=> Fumarate + H2O (R01082, EC 4.2.1.2). Catalysed by fumarate hydratase subunit alpha: JO40_11680; fumarate hydratase subunit beta: JO40_11675.
- Acetyl-CoA <=> Pyruvate. 2 Reduced ferredoxin + Acetyl-CoA + CO2 + 2 H+ <=> 2 Oxidized ferredoxin + Pyruvate + CoA (R01196, EC 1.2.7.1). Catalysed by pyruvate-ferredoxin/flavodoxin oxidoreductase: JO40_00415, JO40_01255.
- Acetyl-CoA <=> Pyruvate. Pyruvate + CoA + Oxidized flavodoxin <=> Acetyl-CoA + CO2 + Reduced flavodoxin (R10866, EC 1.2.8.1). Catalysed by pyruvate-ferredoxin/flavodoxin oxidoreductase: JO40_00415, JO40_01255.
- Pyruvate <=> Phosphoenolpyruvate. ATP + Pyruvate + Orthophosphate <=> AMP + Phosphoenolpyruvate + Diphosphate (R00206, EC 2.7.9.1). Catalysed by pyruvate, orthophosphate dikinase: JO40_01985, JO40_11800.
- 2-Oxoglutarate <=> L-Glutamate. L-Glutamate + NADP+ + H2O <=> 2-Oxoglutarate + Ammonia + NADPH + H+ (R00248, EC 1.4.1.13, 1.4.1.3). Catalysed by glutamate dehydrogenase (NAD(P)+): JO40_01865; glutamate synthase (NADPH) small chain: JO40_03620.
- L-Glutamate <=> L-threo-3-Methylaspartate. L-threo-3-Methylaspartate <=> L-Glutamate (R00262, EC 5.4.99.1). Catalysed by methylaspartate mutase sigma subunit: JO40_00630; methylaspartate mutase epsilon subunit: JO40_01080.
- L-threo-3-Methylaspartate <=> Mesaconate. L-threo-3-Methylaspartate <=> Mesaconate + Ammonia (R03696, EC 4.3.1.2). Catalysed by methylaspartate ammonia-lyase: JO40_01075.
- Glycine <=> L-Serine. 5,10-Methylenetetrahydrofolate + Glycine + H2O <=> Tetrahydrofolate + L-Serine (R00945, EC 2.1.2.1). Catalysed by glycine hydroxymethyltransferase: JO40_03455.
- Hydroxypyruvate <=> D-Glycerate. D-Glycerate + NAD+ <=> Hydroxypyruvate + NADH + H+ (R01388, EC 1.1.1.29). Catalysed by glycerate dehydrogenase: JO40_11425.
- D-Glycerate <=> 2-Phospho-D-glycerate. D-Glycerate + ATP <=> 2-Phospho-D-glycerate + ADP (R08572, EC 2.7.1.165). Catalysed by glycerate 2-kinase: JO40_05345.
- 2-Phospho-D-glycerate <=> Phosphoenolpyruvate. 2-Phospho-D-glycerate <=> Phosphoenolpyruvate + H2O (R00658, EC 4.2.1.11). Catalysed by enolase 1/2/3: eno (JO40_01310).
- Acetate <=> Acetyl-CoA. ATP + Acetate + CoA <=> AMP + Diphosphate + Acetyl-CoA (R00235, EC 6.2.1.1). Catalysed by acetyl-CoA synthetase: JO40_05235.
- 10-Formyltetrahydrofolate <=> 5,10-Methenyltetrahydrofolate. 5,10-Methenyltetrahydrofolate + H2O <=> 10-Formyltetrahydrofolate + H+ (R01655, EC 3.5.4.9). Catalysed by methylenetetrahydrofolate dehydrogenase (NADP+) / methenyltetrahydrofolate cyclohydrolase: JO40_05380.
- 5,10-Methenyltetrahydrofolate <=> 5,10-Methylenetetrahydrofolate. 5,10-Methylenetetrahydrofolate + NADP+ <=> 5,10-Methenyltetrahydrofolate + NADPH (R01220, EC 1.5.1.5). Catalysed by methylenetetrahydrofolate dehydrogenase (NADP+) / methenyltetrahydrofolate cyclohydrolase: JO40_05380.
- D-Altronate <=> 2-Dehydro-3-deoxy-D-gluconate. D-Altronate <=> 2-Dehydro-3-deoxy-D-gluconate + H2O (R01540, EC 4.2.1.7). Catalysed by altronate dehydratase small subunit: JO40_11135; altronate dehydratase large subunit: JO40_11140.
- 2-Dehydro-3-deoxy-D-gluconate <=> 2-Dehydro-3-deoxy-6-phospho-D-gluconate. ATP + 2-Dehydro-3-deoxy-D-gluconate <=> ADP + 2-Dehydro-3-deoxy-6-phospho-D-gluconate (R01541, EC 2.7.1.45). Catalysed by 2-dehydro-3-deoxygluconokinase: JO40_04060.
- D-Fructose 6-phosphate <=> D-Fructose 1,6-bisphosphate. ATP + D-Fructose 6-phosphate <=> ADP + D-Fructose 1,6-bisphosphate (R00756, EC 2.7.1.11). Catalysed by 6-phosphofructokinase 1: JO40_06325.
- Acetaldehyde <=> Acetate. Acetaldehyde + NAD+ + H2O <=> Acetate + NADH + H+ (R00710, EC 1.2.1.3). Catalysed by aldehyde dehydrogenase (NAD+): JO40_00990.
- Glycolate <=> Glyoxylate. Glycolate + NAD+ <=> Glyoxylate + NADH + H+ (R00717, EC 1.1.1.29). Catalysed by glycerate dehydrogenase: JO40_11425.
- Pyruvate <=> Phosphoenolpyruvate. ATP + Pyruvate <=> ADP + Phosphoenolpyruvate (R00200, EC 2.7.1.40). Catalysed by pyruvate kinase: JO40_02070.
- 3-Phosphonopyruvate <=> Phosphonoacetaldehyde. 3-Phosphonopyruvate <=> Phosphonoacetaldehyde + CO2 (R04053, EC 4.1.1.82). Catalysed by phosphonopyruvate decarboxylase: JO40_09720.
- Pyruvate <=> Acetyl-CoA. Pyruvate + CoA + NAD+ <=> Acetyl-CoA + CO2 + NADH + H+ (R00209, EC 1.2.1.104). Catalysed by dihydrolipoyl dehydrogenase: JO40_11460.
- L-Glutamate <=> L-Glutamine. 2 L-Glutamate + NADP+ <=> L-Glutamine + 2-Oxoglutarate + NADPH + H+ (R00114, EC 1.4.1.13). Catalysed by glutamate synthase (NADPH) small chain: JO40_03620.
- L-Glutamate <=> 2-Oxoglutarate. L-Glutamate + NAD+ + H2O <=> 2-Oxoglutarate + Ammonia + NADH + H+ (R00243, EC 1.4.1.3). Catalysed by glutamate dehydrogenase (NAD(P)+): JO40_01865.
- 2-Oxoglutarate <=> Succinyl-CoA. 2-Oxoglutarate + CoA + NAD+ <=> Succinyl-CoA + CO2 + NADH + H+ (R08549, EC 1.2.1.105). Catalysed by dihydrolipoyl dehydrogenase: JO40_11460.
- L-Glutamate <=> L-Glutamyl-tRNA(Glu). tRNA(Glu) + L-Glutamate + ATP <=> L-Glutamyl-tRNA(Glu) + Diphosphate + AMP (R05578, EC 6.1.1.17). Catalysed by glutamyl-tRNA synthetase: JO40_05335.
- D-Fructose 6-phosphate <=> D-Fructose 1,6-bisphosphate. Diphosphate + D-Fructose 6-phosphate <=> Orthophosphate + D-Fructose 1,6-bisphosphate (R00764, EC 2.7.1.90). Catalysed by diphosphate-dependent phosphofructokinase: JO40_11255.
- D-Ribose 5-phosphate <=> 5-Phospho-alpha-D-ribose 1-diphosphate. ATP + D-Ribose 5-phosphate <=> AMP + 5-Phospho-alpha-D-ribose 1-diphosphate (R01049, EC 2.7.6.1). Catalysed by ribose-phosphate pyrophosphokinase: JO40_04205.
- L-Serine <=> 5,10-Methylenetetrahydromethanopterin. L-Serine + 5,6,7,8-Tetrahydromethanopterin <=> 5,10-Methylenetetrahydromethanopterin + Glycine + H2O (R09099, EC 2.1.2.1). Catalysed by glycine hydroxymethyltransferase: JO40_03455.
- 2-Phospho-D-glycerate <=> 3-Phospho-D-glycerate (R01518, EC 5.4.2.11). Catalysed by 2,3-bisphosphoglycerate-dependent phosphoglycerate mutase: gpmA (JO40_10710).
- alpha-D-Glucose 6-phosphate <=> beta-D-Fructose 6-phosphate (R02740, EC 5.3.1.9). Catalysed by glucose-6-phosphate isomerase: pgi.
- 3'-Phosphoadenylyl sulfate <=> Adenylyl sulfate. 3'-Phosphoadenylyl sulfate + H2O <=> Adenylyl sulfate + Orthophosphate (R00508, EC 3.1.3.7). Catalysed by bifunctional oligoribonuclease and PAP phosphatase NrnA: JO40_11920.
- Carbamoyl phosphate <=> Ammonia + CO2. ATP + Ammonia + HCO3- <=> ADP + Carbamoyl phosphate + H2O (R00150, EC 2.7.2.2). Catalysed by carbamate kinase: JO40_01455.
- UDP-glucose <=> UDP-glucuronate. UDP-glucose + H2O + 2 NAD+ <=> UDP-glucuronate + 2 NADH + 2 H+ (R00286, EC 1.1.1.22). Catalysed by UDPglucose 6-dehydrogenase: JO40_09845.
- D-Fructose 1-phosphate <=> Glycerone phosphate. D-Fructose 1-phosphate <=> Glycerone phosphate + D-Glyceraldehyde (R02568, EC 4.1.2.13). Catalysed by fructose-bisphosphate aldolase, class I: JO40_04140.
- alpha-D-Glucose <=> beta-D-Glucose (R01602, EC 5.1.3.3). Catalysed by aldose 1-epimerase: JO40_12245.
- beta-D-Glucose <=> beta-D-Glucose 6-phosphate. ATP + beta-D-Glucose <=> ADP + beta-D-Glucose 6-phosphate (R01600, EC 2.7.1.1). Catalysed by hexokinase: JO40_00255.
- alpha-D-Glucose <=> alpha-D-Glucose 6-phosphate. ATP + alpha-D-Glucose <=> ADP + alpha-D-Glucose 6-phosphate (R01786, EC 2.7.1.1). Catalysed by hexokinase: JO40_00255.
- D-Glucose 1-phosphate <=> alpha-D-Glucose 6-phosphate (R00959, EC 5.4.2.2). Catalysed by phosphoglucomutase: JO40_06900, JO40_12320.
- Butanoyl-CoA <=> Crotonoyl-CoA. Butanoyl-CoA + NAD+ <=> Crotonoyl-CoA + NADH + H+ (R01171, EC 1.3.1.44). Catalysed by enoyl-[acyl-carrier protein] reductase / trans-2-enoyl-CoA reductase (NAD+): JO40_02745.
- Benzoyl phosphate <=> Benzoate. Benzoyl phosphate + H2O <=> Benzoate + Orthophosphate (R01421, EC 3.6.1.7). Catalysed by acylphosphatase: JO40_02165.
- O-Phospho-L-homoserine <=> L-Threonine. O-Phospho-L-homoserine + H2O <=> L-Threonine + Orthophosphate (R01466, EC 4.2.3.1). Catalysed by threonine synthase: JO40_01655, JO40_03505.
- L-Threonine <=> Glycine. L-Threonine <=> Glycine + Acetaldehyde (R00751, EC 4.1.2.48). Catalysed by threonine aldolase: JO40_03870.
- (S)-Lactate <=> Pyruvate. (S)-Lactate + NAD+ <=> Pyruvate + NADH + H+ (R00703, EC 1.1.1.27). Catalysed by L-lactate dehydrogenase: JO40_07225.
- N-Succinyl-LL-2,6-diaminoheptanedioate <=> LL-2,6-Diaminoheptanedioate. N-Succinyl-LL-2,6-diaminoheptanedioate + H2O <=> Succinate + LL-2,6-Diaminoheptanedioate (R02734, EC 3.5.1.18). Catalysed by succinyl-diaminopimelate desuccinylase: JO40_06305.
- Butanal <=> 1-Butanol. Butanal + NADH + H+ <=> 1-Butanol + NAD+ (R03544, EC 1.1.1.-). Catalysed by butanol dehydrogenase: JO40_11210.
- Butanal <=> 1-Butanol. Butanal + NADPH + H+ <=> 1-Butanol + NADP+ (R03545, EC 1.1.1.-). Catalysed by butanol dehydrogenase: JO40_11210.
- D-Allose 6-phosphate <=> D-Allulose 6-phosphate (R09030, EC 5.3.1.6). Catalysed by ribose 5-phosphate isomerase B: JO40_07220.
- 2-Aminoethylphosphonate <=> Phosphonoacetaldehyde. 2-Aminoethylphosphonate + Pyruvate <=> Phosphonoacetaldehyde + L-Alanine (R04152, EC 2.6.1.37). Catalysed by 2-aminoethylphosphonate-pyruvate transaminase: JO40_09725.
- Chloroacetaldehyde <=> Chloroacetic acid. Chloroacetaldehyde + NAD+ + H2O <=> Chloroacetic acid + NADH + H+ (R05286, EC 1.2.1.3). Catalysed by aldehyde dehydrogenase (NAD+): JO40_00990.
- trans-3-Chloroallyl aldehyde <=> trans-3-Chloroacrylic acid. trans-3-Chloroallyl aldehyde + H2O <=> trans-3-Chloroacrylic acid + 2 H+ (R05237, EC 1.2.1.3). Catalysed by aldehyde dehydrogenase (NAD+): JO40_00990.
- cis-3-Chloroallyl aldehyde <=> cis-3-Chloroacrylic acid. cis-3-Chloroallyl aldehyde + H2O <=> cis-3-Chloroacrylic acid + 2 H+ (R05238, EC 1.2.1.3). Catalysed by aldehyde dehydrogenase (NAD+): JO40_00990.
- Phenylpropanoate <=> trans-Cinnamate. Phenylpropanoate + NAD+ <=> trans-Cinnamate + NADH + H+ (R02252, EC 1.3.1.31). Catalysed by 2-enoate reductase: JO40_00515.

## Modules complete in this genome
- Phosphate acetyltransferase-acetate kinase pathway, acetyl-CoA => acetate (M00579)
